Pathway: Carbapenem biosynthesis - Rossellomorea sp. DA94
KEGG pathway rod00332
Organism: Rossellomorea sp. DA94 (Prokaryotes > Bacteria > Bacilli > Rossellomorea)
Genes are placed on KEGG's reference pathway by orthology. The organism may not use every step.
Only part of this genome's gene assignments is listed here.
Class: Metabolism > Biosynthesis of other secondary metabolites

## Reactions
* L-Glutamate => L-Glutamyl 5-phosphate. ATP + L-Glutamate <=> ADP + L-Glutamyl 5-phosphate (R00239, EC 2.7.2.11). Catalysed by glutamate 5-kinase: proB (P8596_13045).
